One subsystem of blankName (saracardoso/Metabolic_Models), a genome-scale metabolic model of Homo sapiens: 73 reactions and 92 genes.

1. MAR01644, EC 4.2.1.107
   3alpha,7alpha,12alpha-trihydroxy-5beta-cholest-24-enoyl-CoA + H2O => (24R,25R)3alpha,7alpha,12alpha,24-tetrahydroxy-5beta-cholestanoyl-CoA  (mitochondria)
   Genes: ACAA1 and EHHADH and HSD17B4
   Evidence: PMID 10709654
   KEGG R04813

2. MAR01651, EC 1.1.1.35, 1.1.1.211
   (24R,25R)3alpha,7alpha,12alpha,24-tetrahydroxy-5beta-cholestanoyl-CoA + NAD+ <=> 3alpha,7alpha,12alpha-trihydroxy-5beta-24-oxocholestanoyl-CoA + H+ + NADH  (mitochondria)
   Genes: HSD17B10 and HADHA and HADH
   Evidence: PMID 10709654
   KEGG R04812

3. MAR01920, EC 3.1.6.2
   cholesterol-sulfate + H2O => cholesterol + H+ + sulfate  (cytosol)
   Genes: STS
   Evidence: PMID 1606923, 10049998
   KEGG R08941; MetaNetX MNXR104607, MNXR112432

4. MAR01924
   cholesterol + STAR => cholesterol-STAR  (cytosol)
   Genes: STARD7 or STARD8 or STARD13 or STAR or STARD9 or STARD4 or STARD5 or STARD6 or STARD10
   Evidence: PMID 15897605 Closed in the default model.

5. MAR01926
   cholesterol-STAR => cholesterol + STAR  (mitochondria)
   Evidence: PMID 16973755 Closed in the default model.

6. MAR01927, EC 1.14.13.-
   cholesterol + H+ + NADPH + O2 => 22beta-hydroxycholesterol + H2O + NADP+  (mitochondria)
   Genes: COQ6 or CYP2E1 or CYP4V2
   Evidence: PMID 9578606, 3024157
   KEGG R02723; MetaNetX MNXR107692, MNXR124738 Closed in the default model.

7. MAR01928, EC 1.14.15.16
   22beta-hydroxycholesterol + H+ + NADPH + O2 => 20alpha,22beta dihydroxycholesterol + H2O + NADP+  (mitochondria)
   Genes: CYP11A1
   Evidence: PMID 3024157, 9578606
   KEGG R04855; MetaNetX MNXR109168, MNXR124740 Closed in the default model.

8. MAR01929, EC 1.14.15.16
   20alpha,22beta dihydroxycholesterol + H+ + NADPH + O2 => 2 H2O + isocaproic-aldehyde + NADP+ + pregnenolone  (mitochondria)
   Genes: CYP11A1
   Evidence: PMID 9578606, 3024157
   KEGG R03933; MetaNetX MNXR108536 Closed in the default model.

9. MAR07935, EC 1.14.15.6
   cholesterol + H+ + NADPH + 2 O2 => 2 H2O + isocaproic-aldehyde + NADP+ + pregnenolone  (mitochondria)
   Genes: CYP11A1
   MetaNetX MNXR102249

10. Formation of 21-hydroxypregnenolone, EC 1.14.99.10
   H+ + NADPH + O2 + pregnenolone => 21-hydroxypregnenolone + H2O + NADP+  (cytosol)
   Genes: CYP21A2
   KEGG R03784; MetaNetX MNXR108421 Closed in the default model.

11. Formation of 11-deoxycorticosterone, EC 1.1.1.145, 5.3.3.1
   21-hydroxypregnenolone + NAD+ => 11-deoxycorticosterone + H+ + NADH  (cytosol)
   Genes: HSD3B1 or HSD3B2
   KEGG R04163; MetaNetX MNXR108701 Closed in the default model.

12. MAR01948, EC 1.14.99.10
   17alpha-hydroxypregnenolone + H+ + NADPH + O2 => 17alpha,21-dihydroxypregnenolone + H2O + NADP+  (cytosol)
   Genes: CYP21A2
   KEGG R04675; MetaNetX MNXR109038 Closed in the default model.

13. MAR01949, EC 1.1.1.145, 5.3.3.1
   17alpha,21-dihydroxypregnenolone + NAD+ => 11-deoxycortisol + H+ + NADH  (cytosol)
   Genes: HSD3B1 or HSD3B2
   KEGG R04849; MetaNetX MNXR109163 Closed in the default model.

14. MAR01990, EC 1.14.99.10
   cortisol + H2O + NADP+ => 21-deoxycortisol + H+ + NADPH + O2  (cytosol)
   Genes: CYP21A2
   KEGG R02838; MetaNetX MNXR107766 Closed in the default model.

15. MAR01991, EC 1.14.99.9
   21-deoxycortisol + H2O + NADP+ => 11beta-hydroxyprogesterone + H+ + NADPH + O2  (cytosol)
   Genes: CYP17A1
   KEGG R04852; MetaNetX MNXR109165 Closed in the default model.

16. MAR01992, EC 1.14.99.10
   11beta-hydroxyprogesterone + H+ + NADPH + O2 => corticosterone + H2O + NADP+  (cytosol)
   Genes: CYP21A2
   KEGG R03849; MetaNetX MNXR108474

17. MAR02003, EC 1.1.1.213
   3alpha-hydroxy-5alpha-pregnan-20-one + NADP+ <=> 5alpha-pregnane-3,20-dione + H+ + NADPH  (cytosol)
   Genes: AKR1C2 or AKR1C1 or AKR1C3 or AKR1C4
   KEGG R08957; MetaNetX MNXR110839

18. MAR02002, EC 1.3.1.30
   5alpha-pregnane-3,20-dione + NADP+ <=> H+ + NADPH + progesterone  (cytosol)
   Genes: SRD5A3 or SRD5A1 or SRD5A2
   Rhea 21955, 21952; KEGG R02208; MetaNetX MNXR107374

19. MAR01993, EC 1.14.15.4
   H+ + NADPH + O2 + progesterone => 11beta-hydroxyprogesterone + H2O + NADP+  (cytosol)
   Genes: CYP11B1 or CYP11B2
   KEGG R02218; MetaNetX MNXR107383

20. MAR02007, EC 1.14.99.10
   H+ + NADPH + O2 + progesterone => 11-deoxycorticosterone + H2O + NADP+  (cytosol)
   Genes: CYP21A2
   Evidence: PMID 3487786, 3038528
   MetaNetX MNXR123737

21. MAR07976
   H+ + NADPH + progesterone => 20alpha-hydroxy-4-pregnen-3-one + NADP+  (cytosol)
   Genes: AKR1C1
   KEGG R02209; MetaNetX MNXR95667

22. MAR10066
   20alpha-hydroxy-4-pregnen-3-one + NAD+ => H+ + NADH + progesterone  (cytosol)
   Genes: AKR1C1
   Evidence: PMID 11013348, 6935192, 10557352, 8172618
   KEGG R02207 Closed in the default model.

23. MAR02004, EC 1.1.1.50
   5alpha-pregnane-3,20-dione + H+ + NADH <=> allopregnanolone + NAD+  (cytosol)
   Genes: AKR1C4
   Evidence: PMID 12416991
   MetaNetX MNXR103630

24. MAR02005, EC 1.14.99.10
   allopregnanolone + H+ + NADH + O2 => 21-hydroxyallopregnanolone + H2O + NAD+  (cytosol)
   Genes: CYP21A2
   Evidence: PMID 12376740
   MetaNetX MNXR103631

25. MAR02009, EC 1.14.15.4
   11-deoxycorticosterone + H+ + NADPH + O2 => corticosterone + H2O + NADP+  (mitochondria)
   Genes: CYP11B1 or CYP11B2
   Evidence: PMID 2592361, 1741400
   MetaNetX MNXR124770 Closed in the default model.

26. MAR02010, EC 1.14.15.5
   corticosterone + H+ + NADPH + O2 => 18-hydroxycorticosterone + H2O + NADP+  (mitochondria)
   Genes: CYP11B2
   Evidence: PMID 2592361, 2256920
   MetaNetX MNXR124768 Closed in the default model.

27. MAR02011, EC 1.14.15.5
   18-hydroxycorticosterone + H+ + NADPH + O2 => aldosterone + 2 H2O + NADP+  (mitochondria)
   Genes: CYP11B2
   Evidence: PMID 2592361, 2256920
   MetaNetX MNXR124766 Closed in the default model.

28. MAR04766, EC 2.4.1.17
   bilirubin + 2 UDP-glucuronate => bilirubin-bisglucuronoside + 2 UDP  (endoplasmic reticulum)
   Genes: UGT2B10 or UGT2A3 or UGT2B28 or UGT3A1 or UGT2B4 or UGT1A6 or UGT3A2 or UGT2B7 or UGT2A1 or UGT2B15 or UGT2B17 or UGT2B11 or UGT1A5 or UGT1A9 or UGT1A1 or UGT1A8 or UGT1A10 or UGT1A3 or UGT1A7 or UGT1A4
   Evidence: PMID 10575553, 12920162, 16399341
   KEGG R02389; MetaNetX MNXR105097, MNXR107483 Closed in the default model.

29. MAR06795, EC 1.11.1.8
   2 3,5-diiodo-L-tyrosine + H2O2 => dehydroalanine + 2 H2O + thyroxine  (cytosol)
   Genes: TPO
   KEGG R03208; MetaNetX MNXR108021 Closed in the default model.

30. MAR06796, EC 1.11.1.8
   3,5-diiodo-L-tyrosine + 3-iodo-L-tyrosine + H2O2 => dehydroalanine + 2 H2O + triiodothyronine  (cytosol)
   Genes: TPO Closed in the default model.

31. MAR07930, EC 5.3.3.1
   NAD+ + pregnenolone => H+ + NADH + progesterone  (cytosol)
   Genes: HSD3B1 or HSD3B2
   KEGG R02216; MetaNetX MNXR100726 Closed in the default model.

32. MAR07934, EC 1.14.15.5
   11-deoxycorticosterone + H+ + NADPH + 2 O2 => aldosterone + 2 H2O + NADP+  (mitochondria)
   Genes: CYP11B2
   MetaNetX MNXR102252

33. MAR07936, EC 1.14.99.9
   17alpha-hydroxypregnenolone + H+ + NADPH + 0.5 O2 => acetaldehyde + dehydroepiandrosterone + H2O + NADP+  (endoplasmic reticulum)
   Genes: CYP17A1
   MetaNetX MNXR102254

34. MAR07954, EC 5.3.3.1
   dehydroepiandrosterone + NAD+ => 4-androstene-3,17-dione + H+ + NADH  (endoplasmic reticulum)
   Genes: HSD3B1 or HSD3B2
   KEGG R01837; MetaNetX MNXR100727 Closed in the default model.

35. MAR07940
   4-androstene-3,17-dione + NADPH + 2 O2 => estrone + formate + 2 H2O + NADP+  (endoplasmic reticulum)
   Genes: CYP3A43 or CYP2D6 or CYP3A5 or CYP2C18 or CYP2E1 or CYP2J2 or CYP19A1 or CYP1B1 or CYP2C9 or CYP2C8 or CYP1A1 or CYP1A2 or CYP4B1 or CYP2U1 or CYP3A4 or CYP3A7 or CYP2S1 or CYP4F11 or CYP4Z1 or CYP4F12 or CYP4X1 or CYP4F8 or CYP2B6 or CYP2F1 or CYP2A13 or CYP2A7 or CYP2A6 or CYP3A7-CYP3A51P
   MetaNetX MNXR102259 Closed in the default model.

36. MAR07962, EC 2.4.1.17
   estrone + UDP-glucuronate => estrone-glucuronide + UDP  (endoplasmic reticulum)
   Genes: UGT1A1 or UGT1A8 or UGT1A10
   KEGG R02358; MetaNetX MNXR105096 Closed in the default model.

37. MAR07968, EC 1.1.1.62, 1.1.1.64
   estrone + H+ + NADH => estradiol-17beta + NAD+  (endoplasmic reticulum)
   Genes: HSD17B6 or HSD17B2 or HSD17B1 or HSD17B7 or HSD17B12 or HSD17B11 or HSD17B8
   KEGG R02352; MetaNetX MNXR100722 Closed in the default model.

38. MAR07648, EC 2.4.1.17
   estradiol-17beta + UDP-glucuronate => estradiol-17beta 3-glucuronide + UDP  (endoplasmic reticulum)
   Genes: UGT2B10 or UGT2A3 or UGT2B28 or UGT3A1 or UGT2B4 or UGT1A6 or UGT3A2 or UGT2B7 or UGT2A1 or UGT2B15 or UGT2B17 or UGT2B11 or UGT1A5 or UGT1A9 or UGT1A1 or UGT1A8 or UGT1A10 or UGT1A3 or UGT1A7 or UGT1A4
   KEGG R03091; MetaNetX MNXR105102, MNXR107942

39. ESTRr
   estradiol-17beta + H+ + NADPH + O2 => estriol + H2O + NADP+  (endoplasmic reticulum) Closed in the default model.

40. MAR07984, EC 2.4.1.17
   estriol + UDP-glucuronate => 16-glucuronide-estriol + UDP  (endoplasmic reticulum)
   Genes: UGT2B28 or UGT2B4 or UGT1A1 or UGT1A8 or UGT1A10
   KEGG R04683; MetaNetX MNXR105104

41. MAR02041, EC 1.1.1.62, 1.1.1.64
   estrone [endoplasmic reticulum] + H+ [cytosol] + NADPH [endoplasmic reticulum] => estradiol-17beta [endoplasmic reticulum] + NADP+ [endoplasmic reticulum]
   Genes: HSD17B6 or HSD17B2 or HSD17B1 or HSD17B7 or HSD17B12 or HSD17B11 or HSD17B8
   Evidence: PMID 19027824
   KEGG R02353 Closed in the default model.

42. Testicular 17-Beta-Hydroxysteroid Dehydrogenase, EC 1.1.1.62
   estrone + H+ + NADPH => estradiol-17beta + NADP+  (endoplasmic reticulum)
   Genes: HSD17B7
   Evidence: PMID 12732193
   MetaNetX MNXR100715

43. MAR07955, EC 1.1.1.239
   4-androstene-3,17-dione + H+ + NADH => NAD+ + testosterone  (endoplasmic reticulum)
   Genes: HSD17B6 or HSD17B2 or HSD17B8
   KEGG R01836; MetaNetX MNXR100716

44. MAR07941
   NADPH + 2 O2 + testosterone => estradiol-17beta + formate + 2 H2O + NADP+  (endoplasmic reticulum)
   Genes: CYP3A43 or CYP2D6 or CYP3A5 or CYP2C18 or CYP2E1 or CYP2J2 or CYP19A1 or CYP1B1 or CYP2C9 or CYP2C8 or CYP1A1 or CYP1A2 or CYP4B1 or CYP2U1 or CYP3A4 or CYP3A7 or CYP2S1 or CYP4F11 or CYP4Z1 or CYP4F12 or CYP4X1 or CYP4F8 or CYP2B6 or CYP2F1 or CYP2A13 or CYP2A7 or CYP2A6 or CYP3A7-CYP3A51P
   MetaNetX MNXR102260 Closed in the default model.

45. MAR07957, EC 1.14.14.1
   H+ + NADPH + O2 + testosterone => 19-hydroxytestosterone + H2O + NADP+  (endoplasmic reticulum)
   Genes: CYP3A43 or CYP2D6 or CYP3A5 or CYP2C18 or CYP2E1 or CYP2J2 or CYP19A1 or CYP1B1 or CYP2C9 or CYP2C8 or CYP1A1 or CYP1A2 or CYP4B1 or CYP2U1 or CYP3A4 or CYP3A7 or CYP2C19 or CYP2S1 or CYP4F11 or CYP4Z1 or CYP4F12 or CYP4X1 or CYP4F8 or CYP2B6 or CYP2F1 or CYP2A13 or CYP2A7 or CYP2A6 or CYP3A7-CYP3A51P
   MetaNetX MNXR102285 Closed in the default model.

46. MAR07958, EC 1.14.14.1
   H+ + NADPH + O2 + testosterone => 6beta-hydroxytestosterone + H2O + NADP+  (endoplasmic reticulum)
   Genes: CYP3A7 or CYP3A7-CYP3A51P
   MetaNetX MNXR102287 Closed in the default model.

47. MAR07959, EC 2.4.1.17
   testosterone + UDP-glucuronate => testosterone glucuronide + UDP  (endoplasmic reticulum)
   Genes: UGT2B28 or UGT2B7 or UGT2B17 or UGT1A1 or UGT1A8 or UGT1A10
   KEGG R02502; MetaNetX MNXR105099

48. MAR07939, EC 5.3.3.1
   17alpha-hydroxypregnenolone + NAD+ => 17alpha-hydroxyprogesterone + H+ + NADH  (endoplasmic reticulum)
   Genes: HSD3B1 or HSD3B2
   KEGG R03327; MetaNetX MNXR100728 Closed in the default model.

49. MAR07928, EC 1.14.99.10
   17alpha-hydroxyprogesterone + H+ + NADPH + O2 => 11-deoxycortisol + H2O + NADP+  (endoplasmic reticulum)
   Genes: CYP21A2
   MetaNetX MNXR102263 Closed in the default model.

50. MAR07938, EC 1.14.99.9
   17alpha-hydroxyprogesterone + H+ + NADPH + 0.5 O2 => 4-androstene-3,17-dione + acetaldehyde + H2O + NADP+  (endoplasmic reticulum)
   Genes: CYP17A1
   MetaNetX MNXR102257 Closed in the default model.

51. MAR07942, EC 1.1.1.146
   cortisone + H+ + NADPH <=> cortisol + NADP+  (endoplasmic reticulum)
   Genes: HSD11B1
   KEGG R02836; MetaNetX MNXR100713

52. MAR07943, EC 1.1.1.-
   cortisone + H+ + NADH <=> cortisol + NAD+  (endoplasmic reticulum)
   Genes: HSD11B2
   Rhea 50211, 50208; KEGG R02834; MetaNetX MNXR100714

53. RE2768R, EC 2.3.1.65
   cortisol + H+ + NADPH => 11beta-hydroxyandrost-4-ene-3,17-dione + acetaldehyde + H2O + NADP+  (endoplasmic reticulum)
   Genes: CYP17A1
   Evidence: PMID 10049998
   MetaNetX MNXR103724

54. MAR07945, EC 3.1.6.2
   estrone 3-sulfate + H2O => estrone + H+ + sulfate  (endoplasmic reticulum)
   Genes: STS
   Rhea 31056, 31055; KEGG R03980; MetaNetX MNXR104606

55. MAR07948, EC 3.1.6.2
   H2O + pregnenolone sulfate => H+ + pregnenolone + sulfate  (endoplasmic reticulum)
   Genes: STS
   KEGG R08942; MetaNetX MNXR104608

56. MAR07931, EC 5.3.3.1
   NAD+ + pregnenolone => H+ + NADH + progesterone  (endoplasmic reticulum)
   Genes: HSD3B1 or HSD3B2
   KEGG R02216; MetaNetX MNXR100726 Closed in the default model.

57. MAR07932, EC 1.14.99.10
   H+ + NADPH + O2 + progesterone => 11-deoxycorticosterone + H2O + NADP+  (endoplasmic reticulum)
   Genes: CYP21A2
   MetaNetX MNXR102262 Closed in the default model.

58. MAR07937, EC 1.14.99.9
   H+ + NADPH + O2 + progesterone => 17alpha-hydroxyprogesterone + H2O + NADP+  (endoplasmic reticulum)
   Genes: CYP17A1
   MetaNetX MNXR102256 Closed in the default model.

59. MAR07950, EC 3.1.6.2
   cholesterol-sulfate + H2O => cholesterol + H+ + sulfate  (endoplasmic reticulum)
   Genes: STS
   KEGG R08941; MetaNetX MNXR104607

60. MAR07952, EC 3.1.6.2
   dehydroepiandrosterone sulfate + H2O => dehydroepiandrosterone + H+ + sulfate  (endoplasmic reticulum)
   Genes: STS
   KEGG R03404; MetaNetX MNXR104605

61. MAR07965, EC 2.4.1.17
   androsterone + UDP-glucuronate => androsterone-glucuronide + UDP  (endoplasmic reticulum)
   Genes: UGT2B28 or UGT2B7 or UGT2B17 or UGT1A1 or UGT1A8 or UGT1A10
   KEGG R02478; MetaNetX MNXR105098

62. MAR07970, EC 1.1.1.270
   androsterone + H+ + NADPH + 1.5 O2 => 16alpha-hydroxydehydroepiandrosterone + 2 H2O + NADP+  (endoplasmic reticulum)
   Genes: HSD17B7
   MetaNetX MNXR100723

63. MAR07971, EC 5.3.3.1
   16alpha-hydroxydehydroepiandrosterone + H+ + NADH => 5alpha-androstane-3,17-dione + H2O + NAD+  (endoplasmic reticulum)
   Genes: HSD3B1 or HSD3B2
   MetaNetX MNXR100729

64. MAR07972, EC 5.3.3.1
   16alpha-hydroxydehydroepiandrosterone + H+ + NADPH => 5alpha-androstane-3,17-dione + H2O + NADP+  (endoplasmic reticulum)
   Genes: HSD3B1 or HSD3B2
   MetaNetX MNXR100730 Closed in the default model.

65. MAR07973, EC 5.3.3.1
   17alpha-hydroxypregnenolone + NAD+ => 17alpha-hydroxyprogesterone + H+ + NADH  (cytosol)
   Genes: HSD3B1 or HSD3B2
   KEGG R03327; MetaNetX MNXR100728 Closed in the default model.

66. MAR01989, EC 1.14.15.4
   17alpha-hydroxyprogesterone + H+ + NADPH + O2 => 21-deoxycortisol + H2O + NADP+  (cytosol)
   Genes: CYP11B1 or CYP11B2
   KEGG R03329; MetaNetX MNXR108097 Closed in the default model.

67. MAR07974, EC 2.8.2.14
   5-alpha-dihydrotestosterone + PAPS => 5alpha-dihydrotestosterone-sulfate + H+ + PAP  (cytosol)
   Genes: SULT2A1
   MetaNetX MNXR95058 Closed in the default model.

68. MAR07978, EC 2.8.2.14
   PAPS + testosterone => H+ + PAP + testosterone sulfate  (cytosol)
   Genes: SULT2A1
   MetaNetX MNXR104957 Closed in the default model.

69. MAR07980, EC 2.4.1.17
   etiocholanolone + UDP-glucuronate => etiocholan-3alpha-ol-17-one 3-glucuronide + UDP  (endoplasmic reticulum)
   Genes: UGT1A1 or UGT1A8 or UGT1A10
   KEGG R04352; MetaNetX MNXR105103

70. MAR07987, EC 2.4.1.17
   5-alpha-dihydrotestosterone + UDP-glucuronate => 5alpha-dihydrotestosterone-glucuronide + UDP  (endoplasmic reticulum)
   Genes: UGT2B28 or UGT2B4 or UGT1A1 or UGT1A8 or UGT1A10
   MetaNetX MNXR105105

71. UDP-Glucuronosyltransferase 1-10 Precursor, Microsomal, EC 2.4.1.17
   bilirubin + UDP-glucuronate => bilirubin-monoglucuronoside + UDP  (endoplasmic reticulum)
   Genes: UGT1A8
   Evidence: PMID 7945246
   MetaNetX MNXR96258 Closed in the default model.

72. Hydroxylation of Androst-4-Ene-3, 17-Dione, EC 1.14.14.1
   4-androstene-3,17-dione + H+ + NADPH + O2 => H2O + NADP+ + 19-Hydroxyandrost-4-Ene-3,17-Dione  (cytosol)
   Genes: CYP2D6
   Evidence: PMID 21962087 Closed in the default model.

73. ESTR2r, EC 6.2.1.2
   16alpha-hydroxyestrone + H+ + NADH => estriol + NAD+  (endoplasmic reticulum) Closed in the default model.

Genes: ACAA1, EHHADH, HSD17B4, HSD17B10, HADHA, HADH, STS, STARD7, STARD8, STARD13, STAR, STARD9, STARD4, STARD5, STARD6, STARD10, COQ6, CYP2E1, CYP4V2, CYP11A1, CYP21A2, HSD3B1, HSD3B2, CYP11B1, CYP11B2, CYP17A1, SRD5A3, SRD5A1, SRD5A2, AKR1C2, AKR1C1, AKR1C3, AKR1C4, UGT2B10, UGT2A3, UGT2B28, UGT3A1, UGT2B4, UGT1A6, UGT3A2, UGT2B7, UGT2A1, UGT2B15, UGT2B17, UGT2B11, UGT1A5, UGT1A9, UGT1A1, UGT1A8, UGT1A10, UGT1A3, UGT1A7, UGT1A4, TPO, CYP3A43, CYP2D6, CYP3A5, CYP2C18, CYP2J2, CYP19A1, CYP1B1, CYP2C9, CYP2C8, CYP1A1, CYP1A2, CYP4B1, CYP2U1, CYP3A4, CYP3A7, CYP2S1, CYP4F11, CYP4Z1, CYP4F12, CYP4X1, CYP4F8, CYP2B6, CYP2F1, CYP2A13, CYP2A7, CYP2A6, CYP3A7-CYP3A51P, HSD11B1, HSD11B2, HSD17B6, HSD17B2, HSD17B8, CYP2C19, HSD17B1, HSD17B7, HSD17B12, HSD17B11, SULT2A1

Subsystem: Steroid metabolism